Sulfur metabolism in Rhodotorula toruloides
Subsystem of matlab_r5 (LabFisUFV/lista-GEM), a genome-scale metabolic model of Rhodotorula toruloides. It holds 17 reactions and 27 genes.

1. O-acetylhomoserine (thiol)-lyase, EC 2.5.1.47, 2.5.1.49
   methanethiol + O-acetyl-L-homoserine → acetate + H+ + L-methionine  (cytoplasm)
   Genes: RHTO_02616
   Note: Included by getModelFromHomology

2. sulfate adenylyltransferase, EC 2.7.7.4
   ATP + H+ + sulphate → 5'-adenylyl sulfate + diphosphate  (cytoplasm)
   Genes: RHTO_04408
   Note: Included by getModelFromHomology

3. adenylyl-sulfate kinase, EC 2.7.1.25
   5'-adenylyl sulfate + ATP → 3'-phospho-5'-adenylyl sulfate + ADP + H+  (cytoplasm)
   Genes: RHTO0S_04e07514g or RHTO_02079
   Note: Included by getModelFromHomology

4. phosphoadenylyl-sulfate reductase (thioredoxin), EC 1.8.4.8
   3'-phospho-5'-adenylyl sulfate + TRX1 → adenosine 3',5'-bismonophosphate + 2 H+ + sulphite + TRX1 disulphide  (cytoplasm)
   Genes: RHTO_03771 and RHTO_06542
   Note: Included by getModelFromHomology

5. 3',5'-bisphosphate nucleotidase, EC 3.1.3.7
   adenosine 3',5'-bismonophosphate + H2O → AMP + phosphate  (cytoplasm)
   Genes: RHTO_03653
   Note: Included by getModelFromHomology

6. sulfite reductase (NADPH2), EC 1.8.1.2
   5 H+ + 3 NADPH + sulphite → 3 H2O + hydrogen sulfide + 3 NADP(+)  (cytoplasm)
   Genes: RHTO_06769 and RHTO_02113
   Note: Identified by MENECO to produce biomass components

7. cysteine synthase, EC 2.5.1.47, 2.5.1.49
   hydrogen sulfide + O-acetyl-L-serine → acetate + H+ + L-cysteine  (cytoplasm)
   Genes: RHTO_02616
   Note: Included by getModelFromHomology

8. cystathionine gamma-synthase, EC 2.5.1.48
   L-cysteine + O-acetyl-L-homoserine → acetate + H+ + L-cystathionine  (cytoplasm)
   Genes: RHTO_00815
   Note: Included by getModelFromHomology

9. O-acetylhomoserine (thiol)-lyase, EC 2.5.1.47, 2.5.1.49
   hydrogen sulfide + O-acetyl-L-homoserine → acetate + H+ + L-homocysteine  (cytoplasm)
   Genes: RHTO_02616
   Note: Included by getModelFromHomology

10. 3'-Phospho-5'-adenylyl sulfate 3'-phosphohydrolase, EC 3.1.3.7
   3'-phospho-5'-adenylyl sulfate + H2O → 5'-adenylyl sulfate + phosphate  (cytoplasm)
   Genes: RHTO_03653
   Note: Included by getModelFromHomology

11. sulfate adenylyltransferase (ADP), EC 2.7.7.5, 2.7.7.53
   ADP + H+ + sulphate → 5'-adenylyl sulfate + phosphate  (cytoplasm)
   Genes: RHTO_02552
   Note: Identified from homology, manual curation

12. (R)-lactate:ferricytochrome-c 2-oxidoreductase, EC 1.1.2.4, 1.1.99.-
   (R)-lactate [cytoplasm] + 2 ferricytochrome c [mitochondrion] → 2 ferrocytochrome c [mitochondrion] + pyruvate [cytoplasm]
   Genes: (RHTO_06352 and RHTO_05208) or (RHTO_05208 and RHTO_02645)
   Note: Included by getModelFromHomology

13. ferrocytochrome-c:hydrogen-peroxide oxidoreductase, EC 1.11.1.5
   2 ferrocytochrome c + hydrogen peroxide → 2 ferricytochrome c + 2 H2O  (mitochondrion)
   Genes: RHTO_05208 and RHTO_06193
   Note: Included by getModelFromHomology

14. (R)-lactate:ferricytochrome-c 2-oxidoreductase, EC 1.1.2.4, 1.1.99.-
   (R)-lactate + 2 ferricytochrome c → 2 ferrocytochrome c + pyruvate  (mitochondrion)
   Genes: RHTO_02645 and RHTO_05208
   Note: Included by getModelFromHomology

15. ferrocytochrome-c:oxygen oxidoreductase, EC 1.9.3.1
   ferrocytochrome c [mitochondrion] + 1.266 H+ [mitochondrion] + 0.25 oxygen [mitochondrion] → ferricytochrome c [mitochondrion] + 0.633 H+ [cytoplasm] + 0.5 H2O [mitochondrion]
   Genes: COX1 and COX2 and COX3 and RHTO_00755 and RHTO_05208 and RHTO_04577 and RHTO_01605 and RHTO_03666 and RHTO_01854 and RHTO_06415 and RHTO_06298 and RHTO_04910
   Note: Identified from homology, manual curation

16. (S)-lactate:ferricytochrome-c 2-oxidoreductase, EC 1.1.2.3
   (S)-lactate [cytoplasm] + 2 ferricytochrome c [mitochondrion] → 2 ferrocytochrome c [mitochondrion] + pyruvate [cytoplasm]
   Genes: RHTO_05208 and RHTO_00251
   Note: Included by getModelFromHomology

17. ubiquinol:ferricytochrome c reductase, EC 1.10.2.2
   2 ferricytochrome c [mitochondrion] + 1.266 H+ [mitochondrion] + ubiquinol-6 [mitochondrion] → 2 ferrocytochrome c [mitochondrion] + 2.532 H+ [cytoplasm] + ubiquinone-6 [mitochondrion]
   Note: Modeling reaction required for intercellular transport, gene unknown

Genes: RHTO_06352, RHTO_05208, RHTO_02645, RHTO_00251, RHTO_03653, RHTO0S_04e07514g, RHTO_02079, RHTO_00815, RHTO_02616, RHTO_06193, COX1, COX2, COX3, RHTO_00755, RHTO_04577, RHTO_01605, RHTO_03666, RHTO_01854, RHTO_06415, RHTO_06298, RHTO_04910, RHTO_03771, RHTO_06542, RHTO_04408, RHTO_02552, RHTO_06769, RHTO_02113